A KEGG organism pathway
Organism: Peribacillus sp. RS7 (Prokaryotes > Bacteria > Bacilli > Peribacillus)
Derived from the reference map by orthology, which does not show that the pathway is active here.
Only part of this genome's gene assignments is listed here.

## Reactions
* Sulfite => Hydrogen sulfide. Hydrogen sulfide + 3 NADP+ + 3 H2O <=> Sulfite + 3 NADPH + 3 H+ (R00858, EC 1.8.1.2). Catalysed by sulfite reductase (NADPH) hemoprotein beta-component: cysI (ACDZ29_22105).

The pathway described above: Sulfur cycle - Peribacillus sp. RS7
KEGG pathway perr01320
Class: Pathway map
